Degradation of flavonoids - Mycobacterium tuberculosis variant bovis AF2122/97
KEGG pathway mbo00946
Organism: Mycobacterium tuberculosis variant bovis AF2122/97 (Prokaryotes > Bacteria > Actinomycetota > Mycobacterium)
Genes are placed on KEGG's reference pathway by orthology. The organism may not use every step.
Class: Metabolism > Biosynthesis of other secondary metabolites

Flavonoids are polyphenolic compounds with the C6-C3-C6 skeleton structure. Natural flavonoids, including their O-glycoside and C-glycoside forms, are synthesized as plant secondary metabolites and thus ubiquitously found in foods of plant origin. Because of the potential health benefits of dietary flavonoids, there has been much interest in characterizing the involvement of gut microbiome and identifying key metabolites and their interactions. For example, equol metabolized from soy products is known to have estrogenic activity.

Reactions:
* Daidzin => Daidzein. Daidzin + H2O <=> Daidzein + beta-D-Glucose (R13051, EC 3.2.1.21). Catalysed by beta-glucosidase: bglS (BQ2027_MB0192).
* Genistin => Genistein. Genistin + H2O <=> Genistein + beta-D-Glucose (R13052, EC 3.2.1.21). Catalysed by beta-glucosidase: bglS.
* Isoquercitrin => Quercetin. Isoquercitrin + H2O <=> Quercetin + beta-D-Glucose (R13065, EC 3.2.1.21). Catalysed by beta-glucosidase: bglS.
* Naringenin 7-O-beta-D-glucoside => Naringenin. Naringenin 7-O-beta-D-glucoside + H2O <=> Naringenin + beta-D-Glucose (R13081, EC 3.2.1.21). Catalysed by beta-glucosidase: bglS.
